Gut microbiome atlas model msp_1356: Galactose metabolism
Organism: Anaeromassilibacillus sp. An250 (metagenomic species pangenome msp_1356)
17 reactions.
The model file names no subsystems; reactions are grouped by the subsystem or pathway that their identifiers have in BiGG, VMH, KEGG or MetaCyc, so a group may be only a fragment of its pathway.

- UDP-glucose <-> UDP-galactose in the cytosol. UDPglucose 4-epimerase (EC 5.1.3.2), no gene assigned.
- UDP-glucose + D-Galactose 1-phosphate <-> UDP-galactose + Glucose-1-phosphate in the cytosol. UDPglucose:alpha-D-galactose-1-phosphate uridylyltransferase (EC 2.7.7.12), no gene assigned.
- H2O + Galactosylglycerol -> Glycerol + Galactose in the cytosol. Galactosylglycerol galactohydrolase (EC 3.2.1.22), no gene assigned.
- ATP + Galactose -> ADP + D-Galactose 1-phosphate in the cytosol. ATP:D-galactose 1-phosphotransferase (EC 2.7.1.6), no gene assigned.
- H2O + O2 + Galactose -> H2O2 + H+ + D-Galactonate in the cytosol. D-Galactose:oxygen 6-oxidoreductase (EC 1.1.3.9), no gene assigned.
- H2O + Galactinol -> Galactose + L-Inositol in the cytosol. 1-alpha-D-Galactosyl-myo-inositol galactohydrolase (EC 3.2.1.22), no gene assigned.
- H2O + Epimelibiose -> Galactose + D-Mannose in the cytosol. Epimelibiose galactohydrolase (EC 3.2.1.22), no gene assigned.
- H2O + Melibiitol -> Galactose + Sorbitol in the cytosol. Melibiitol galactohydrolase (EC 3.2.1.22), no gene assigned.
- ATP + D-Tagatose 6-phosphate -> ADP + D-Tagatose 1,6-biphosphate in the cytosol. ATP:D-tagatose-6-phosphate 1-phosphotransferase (EC 2.7.1.11, 2.7.1.144, 2.7.1.145, 2.7.1.56), no gene assigned.
- ITP + D-Tagatose 6-phosphate <-> IDP + D-Tagatose 1,6-biphosphate in the cytosol. ITP:D-Tagatose 6-phosphate 1-phosphotransferase (EC 2.7.1.11), no gene assigned.
- CTP + D-Tagatose 6-phosphate -> CDP + D-Tagatose 1,6-biphosphate in the cytosol. CTP:D-Tagatose 6-phosphate 1-phosphotransferase (EC 2.7.1.11), no gene assigned.
- UTP + D-Tagatose 6-phosphate -> UDP + D-Tagatose 1,6-biphosphate in the cytosol. UTP:D-Tagatose 6-phosphate 1-phosphotransferase (EC 2.7.1.11), no gene assigned.
- H2O + Stachyose -> Galactose + Melitose in the cytosol. a-galactosidase (stachyose) (EC 3.2.1.22), no gene assigned.
- H2O + Melitose -> Sucrose + Galactose in the cytosol. Raffinose galactohydrolase (EC 3.2.1.22), no gene assigned.
- H2O + Sucrose -> D-Glucose + D-Fructose in the cytosol. alpha-D-Glucoside glucohydrolase (EC 3.2.1.20, 3.2.1.26, 3.2.1.48), no gene assigned.
- H2O + Manninotriose -> Galactose + Melibiose in the cytosol. rxn03838 (EC 3.2.1.22), no gene assigned.
- H2O + Melibiose -> D-Glucose + Galactose in the cytosol. alpha-D-Glucoside glucohydrolase (EC 3.2.1.20, 3.2.1.22), no gene assigned.